Starch and sucrose metabolism in Caenorhabditis elegans
Subsystem of mergedModel (LewisLabUCSD/celegans_reconciliation), a genome-scale metabolic model of Caenorhabditis elegans. It holds 15 reactions and 21 genes.

reaction | equation | compartment | EC | gene rule | PMID
RC01384: UDP-D-glucuronate carboxy-lyase (UDP-D-xylose-forming) | H+ + UDP-D-glucuronate -> CO2 + UDP-D-xylose | cytosol | - | sqv-1 | -
DMN0084: UDP-4-dehydro-6-deoxy-D-glucose demand | UDP-D-xylose -> | cytosol | - | NA | -
RC00306: cellobiose glucohydrolase | H2O + Cellobiose -> 2 D-Glucose | cytosol | - | klo-1 or klo-2 | -
RC03681: glycogenin; glycogen synthase | UDPglucose -> H+ + UDP + non-branching glycogen | cytosol | - | (M116.2 or gyg-1 or gyg-2) and gsy-1 | -
RC02110: 1,4-alpha-D-Glucan:1,4-alpha-D-glucan 6-alpha-D-(1,4-alpha-D-glucano)-transferase | non-branching glycogen -> Glycogen C6H10O5 | cytosol | - | T04A8.7 | -
RCC0043: glycogen phosphorylase | 0.5 Phosphate + Glycogen C6H10O5 -> 0.5 D-Glucose 1-phosphate + 0.5 Limited dextrin 1 | cytosol | - | pygl-1 | -
RCC0044: dextrin transglycosylase | Limited dextrin 1 -> Limited dextrin 2 | cytosol | - | agl-1 | -
RCC0045: Dextrin 6-alpha-D-glucanohydrolase | 0.2 H2O + Limited dextrin 2 -> 0.2 D-Glucose + 0.8 Limited dextrin 3 | cytosol | - | agl-1 | -
RCC0046: dextrin phosphorylase | Phosphate + Limited dextrin 3 -> D-Glucose 1-phosphate | cytosol | - | pygl-1 | -
SNK0012: glycogen sink | Glycogen C6H10O5 -> | cytosol | - | NA | -
RC00028: maltose glucohydrolase | H2O + Maltose -> 2 alpha-D-Glucose | cytosol | - | aagr-1 or aagr-2 | -
RC02737: trehalose 6-phosphate synthase | alpha-D-Glucose 6-phosphate + UDPglucose -> H+ + UDP + alpha,alpha-Trehalose 6-phosphate | cytosol | - | tps-1 or tps-2 | -
RC02778: Trehalose-6-phosphate phosphohydrolase | H2O + alpha,alpha-Trehalose 6-phosphate -> Phosphate + Trehalose | cytosol | - | gob-1 | -
RC00010: alpha,alpha-trehalose glucohydrolase | H2O + Trehalose -> 2 D-Glucose | cytosol | - | tre-1 or tre-2 or tre-3 or tre-4 or tre-5 | -
SNK0013: trehalose sink | Trehalose -> | cytosol | - | NA | -

Genes: sqv-1, klo-1, klo-2, M116.2, gyg-1, gyg-2, gsy-1, T04A8.7, pygl-1, agl-1, aagr-1, aagr-2, tre-1, tre-2, tre-3, tre-4, tre-5, tps-1, tps-2, gob-1, NA